Pathway: Pyrimidine metabolism - Staphylococcus aureus subsp. aureus NCTC8325
KEGG pathway sao00240
Organism: Staphylococcus aureus subsp. aureus NCTC8325 (Prokaryotes > Bacteria > Bacilli > Staphylococcus)
Genes are placed on KEGG's reference pathway by orthology. The organism may not use every step.
Class: Metabolism > Nucleotide metabolism

[Pyrimidine deoxyribonucleotide biosynthesis, UDP => dTTP (module M00938, complete in this genome)]
1. UDP => dUDP. dUDP + Thioredoxin disulfide + H2O <=> Thioredoxin + UDP (R02018, EC 1.17.4.1). Catalysed by ribonucleoside-diphosphate reductase alpha chain: SAOUHSC_00742; ribonucleoside-diphosphate reductase beta chain: nrdF (SAOUHSC_00743).
2. dUDP <=> dUTP. ATP + dUDP <=> ADP + dUTP (R02331, EC 2.7.4.6). Catalysed by nucleoside-diphosphate kinase: ndk (SAOUHSC_01485).
3. dUTP => dUMP. dUTP + H2O <=> dUMP + Diphosphate (R02100, EC 3.6.1.23). Catalysed by dUTP diphosphatase: SAOUHSC_02057, SAOUHSC_01552.
4. dUMP => dTMP. dUMP + 5,10-Methylenetetrahydrofolate <=> Dihydrofolate + dTMP (R02101, EC 2.1.1.45). Catalysed by thymidylate synthase: thyA (SAOUHSC_01435).
5. dTMP => dTDP. ATP + dTMP <=> ADP + dTDP (R02094, EC 2.7.4.9). Catalysed by dTMP kinase: tmk (SAOUHSC_00451).
6. dTDP <=> dTTP. ATP + dTDP <=> ADP + dTTP (R02093, EC 2.7.4.6). Catalysed by nucleoside-diphosphate kinase: ndk.

[Pyrimidine ribonucleotide biosynthesis, UMP => UDP/UTP,CDP/CTP (module M00052, complete in this genome)]
1. UMP <=> UDP. ATP + UMP <=> ADP + UDP (R00158, EC 2.7.4.22). Catalysed by uridylate kinase: pyrH (SAOUHSC_01235).
2. UDP <=> UTP. ATP + UDP <=> ADP + UTP (R00156, EC 2.7.4.6). Catalysed by nucleoside-diphosphate kinase: ndk.
3. UTP => CTP. ATP + UTP + Ammonia <=> ADP + Orthophosphate + CTP (R00571, EC 6.3.4.2). Catalysed by CTP synthase: pyrG (SAOUHSC_02368). Alternatively: ATP + UTP + L-Glutamine + H2O <=> ADP + Orthophosphate + CTP + L-Glutamate (R00573, EC 6.3.4.2). Catalysed by CTP synthase: pyrG.
4. CTP <=> CDP. ATP + CDP <=> ADP + CTP (R00570, EC 2.7.4.6). Catalysed by nucleoside-diphosphate kinase: ndk.

[Deoxyribonucleotide biosynthesis, ADP/GDP/CDP/UDP => dATP/dGTP/dCTP/dUTP (module M00053, complete in this genome)]
1. ADP => dADP. dADP + Thioredoxin disulfide + H2O <=> Thioredoxin + ADP (R02017, EC 1.17.4.1). Catalysed by ribonucleoside-diphosphate reductase alpha chain: SAOUHSC_00742; ribonucleoside-diphosphate reductase beta chain: nrdF.
2. dADP => dATP. ATP + dADP <=> ADP + dATP (R01137, EC 2.7.4.6). Catalysed by nucleoside-diphosphate kinase: ndk.
3. New starting compound: GDP => dGDP. dGDP + Thioredoxin disulfide + H2O <=> GDP + Thioredoxin (R02019, EC 1.17.4.1). Catalysed by ribonucleoside-diphosphate reductase alpha chain: SAOUHSC_00742; ribonucleoside-diphosphate reductase beta chain: nrdF.
4. dGDP => dGTP. ATP + dGDP <=> ADP + dGTP (R01857, EC 2.7.4.6). Catalysed by nucleoside-diphosphate kinase: ndk.
5. New starting compound: CDP => dCDP. dCDP + Thioredoxin disulfide + H2O <=> Thioredoxin + CDP (R02024, EC 1.17.4.1). Catalysed by ribonucleoside-diphosphate reductase alpha chain: SAOUHSC_00742; ribonucleoside-diphosphate reductase beta chain: nrdF.
6. dCDP <=> dCTP. ATP + dCDP <=> ADP + dCTP (R02326, EC 2.7.4.6). Catalysed by nucleoside-diphosphate kinase: ndk.
7. New starting compound: UDP => dUDP. Reaction R02018 (SAOUHSC_00742, nrdF), as in step 1 of module M00938.
8. dUDP <=> dUTP. Reaction R02331 (ndk), as in step 2 of module M00938.

[De novo pyrimidine biosynthesis, glutamine (+ PRPP) => UMP (module M00051, partly present)]
1. L-Glutamine => Carbamoyl phosphate. 2 ATP + L-Glutamine + HCO3- + H2O <=> 2 ADP + Orthophosphate + L-Glutamate + Carbamoyl phosphate (R00575, EC 6.3.5.5). Catalysed by carbamoyl-phosphate synthase large subunit: carB (SAOUHSC_01170); carbamoyl-phosphate synthase small subunit: SAOUHSC_01169.
2. Carbamoyl phosphate => N-Carbamoyl-L-aspartate. Carbamoyl phosphate + L-Aspartate <=> Orthophosphate + N-Carbamoyl-L-aspartate (R01397, EC 2.1.3.2). Catalysed by aspartate carbamoyltransferase catalytic subunit: pyrB (SAOUHSC_01166).
3. N-Carbamoyl-L-aspartate <=> (S)-Dihydroorotate. (S)-Dihydroorotate + H2O <=> N-Carbamoyl-L-aspartate (R01993, EC 3.5.2.3). Catalysed by dihydroorotase: pyrC (SAOUHSC_01168).
4. (S)-Dihydroorotate <=> Orotate. (S)-Dihydroorotate + Fumarate <=> Orotate + Succinate (R01867, EC 1.3.98.1). Catalysed by dihydroorotate dehydrogenase (fumarate): SAOUHSC_02909.
5. Orotate + 5-Phospho-alpha-D-ribose 1-diphosphate <=> Orotidine 5'-phosphate. Orotidine 5'-phosphate + Diphosphate <=> Orotate + 5-Phospho-alpha-D-ribose 1-diphosphate (R01870, EC 2.4.2.10). Catalysed by orotate phosphoribosyltransferase: pyrE (SAOUHSC_01172).
6. Orotidine 5'-phosphate => UMP. Orotidine 5'-phosphate <=> UMP + CO2 (R00965, EC 4.1.1.23). Catalysed by orotidine-5'-phosphate decarboxylase: SAOUHSC_01171.

[Further reactions]
  Uracil => UMP. UMP + Diphosphate <=> Uracil + 5-Phospho-alpha-D-ribose 1-diphosphate (R00966, EC 2.4.2.9). Catalysed by uracil phosphoribosyltransferase: upp (SAOUHSC_02353); pyrimidine operon attenuation protein / uracil phosphoribosyltransferase: SAOUHSC_01164.
  Uridine => UMP. ATP + Uridine <=> ADP + UMP (R00964, EC 2.7.1.48). Catalysed by uridine kinase: SAOUHSC_01715.
  Uracil <=> Pseudouridine 5'-phosphate. Uracil + D-Ribose 5-phosphate <=> Pseudouridine 5'-phosphate + H2O (R01055, EC 4.2.1.70). Catalysed by pseudouridylate synthase: SAOUHSC_00292.
  Uridine => UMP. UTP + Uridine <=> UDP + UMP (R00967). Catalysed by uridine kinase: SAOUHSC_01715.
  Uridine => UMP. GTP + Uridine <=> GDP + UMP (R00968, EC 2.7.1.48). Catalysed by uridine kinase: SAOUHSC_01715.
  Uridine => UMP. ITP + Uridine <=> IDP + UMP (R00970). Catalysed by uridine kinase: SAOUHSC_01715.
  Uridine <=> Uracil. Uridine + Orthophosphate <=> Uracil + alpha-D-Ribose 1-phosphate (R01876, EC 2.4.2.2). Catalysed by pyrimidine-nucleoside phosphorylase: SAOUHSC_02377.
  Uridine => UMP. dGTP + Uridine <=> dGDP + UMP (R01880). Catalysed by uridine kinase: SAOUHSC_01715.
  Uridine => UMP. dTTP + Uridine <=> dTDP + UMP (R02097). Catalysed by uridine kinase: SAOUHSC_01715.
  Uridine => UMP. dCTP + Uridine <=> dCDP + UMP (R02327). Catalysed by uridine kinase: SAOUHSC_01715.
  Uridine => UMP. dUTP + Uridine <=> dUDP + UMP (R02332). Catalysed by uridine kinase: SAOUHSC_01715.
  dUMP => dUDP. ATP + dUMP <=> ADP + dUDP (R02098, EC 2.7.4.9). Catalysed by dTMP kinase: tmk.
  Deoxyuridine => dUMP. ATP + Deoxyuridine <=> ADP + dUMP (R02099, EC 2.7.1.21). Catalysed by thymidine kinase: SAOUHSC_02360.
  Deoxyuridine <=> Uracil. Deoxyuridine + Orthophosphate <=> Uracil + 2-Deoxy-D-ribose 1-phosphate (R02484, EC 2.4.2.2). Catalysed by pyrimidine-nucleoside phosphorylase: SAOUHSC_02377.
  Thymidine => dTMP. ATP + Thymidine <=> ADP + dTMP (R01567, EC 2.7.1.21). Catalysed by thymidine kinase: SAOUHSC_02360.
  Thymidine <=> Thymine + 2-Deoxy-D-ribose 1-phosphate. Thymidine + Orthophosphate <=> Thymine + 2-Deoxy-D-ribose 1-phosphate (R01570, EC 2.4.2.2). Catalysed by pyrimidine-nucleoside phosphorylase: SAOUHSC_02377.
  UTP => dUTP. UTP + Formate <=> dUTP + CO2 + H2O (R11635, EC 1.1.98.6). Catalysed by ribonucleoside-triphosphate reductase (formate): SAOUHSC_02942.
  Cytosine <=> Cytidine. Cytidine + Orthophosphate <=> Cytosine + alpha-D-Ribose 1-phosphate (R02296, EC 2.4.2.2). Catalysed by pyrimidine-nucleoside phosphorylase: SAOUHSC_02377.
  Cytidine => CMP. ATP + Cytidine <=> ADP + CMP (R00513, EC 2.7.1.48). Catalysed by uridine kinase: SAOUHSC_01715.
  Cytidine => CMP. UTP + Cytidine <=> UDP + CMP (R00516). Catalysed by uridine kinase: SAOUHSC_01715.
  CMP <=> CDP. ATP + CMP <=> ADP + CDP (R00512, EC 2.7.4.25). Catalysed by CMP/dCMP kinase: cmk (SAOUHSC_01496).
  dCMP => dUMP. dCMP + H2O <=> dUMP + Ammonia (R01663, EC 3.5.4.12). Catalysed by dCMP deaminase: SAOUHSC_01692.
  Deoxycytidine => dCMP. ATP + Deoxycytidine <=> ADP + dCMP (R01666, EC 2.7.1.74). Catalysed by deoxyadenosine/deoxycytidine kinase: SAOUHSC_00539.
  dCMP <=> dCDP. ATP + dCMP <=> ADP + dCDP (R01665, EC 2.7.4.25). Catalysed by CMP/dCMP kinase: cmk.
  2'-Deoxy-5-hydroxymethylcytidine-5'-diphosphate => 2'-Deoxy-5-hydroxymethylcytidine-5'-triphosphate. 2'-Deoxy-5-hydroxymethylcytidine-5'-diphosphate + ATP <=> 2'-Deoxy-5-hydroxymethylcytidine-5'-triphosphate + ADP (R00139, EC 2.7.4.6). Catalysed by nucleoside-diphosphate kinase: ndk.
  Deoxycytidine => Deoxyuridine. Deoxycytidine + H2O <=> Deoxyuridine + Ammonia (R02485, EC 3.5.4.5). Catalysed by cytidine deaminase: SAOUHSC_01670.
  Cytidine => CMP. GTP + Cytidine <=> GDP + CMP (R00517, EC 2.7.1.48). Catalysed by uridine kinase: SAOUHSC_01715.
  Cytidine => CMP. dATP + Cytidine <=> dADP + CMP (R01548). Catalysed by uridine kinase: SAOUHSC_01715.
  Cytidine => Uridine. Cytidine + H2O <=> Uridine + Ammonia (R01878, EC 3.5.4.5). Catalysed by cytidine deaminase: SAOUHSC_01670.
  Cytidine => CMP. dGTP + Cytidine <=> dGDP + CMP (R02091). Catalysed by uridine kinase: SAOUHSC_01715.
  Cytidine => CMP. dCTP + Cytidine <=> dCDP + CMP (R02371). Catalysed by uridine kinase: SAOUHSC_01715.
  Cytidine => CMP. dUTP + Cytidine <=> dUDP + CMP (R02372). Catalysed by uridine kinase: SAOUHSC_01715.
  CTP => dCTP. CTP + Formate <=> dCTP + CO2 + H2O (R11636, EC 1.1.98.6). Catalysed by ribonucleoside-triphosphate reductase (formate): SAOUHSC_02942.
  2',3'-Cyclic UMP => 3'-UMP. 2',3'-Cyclic UMP + H2O <=> 3'-UMP (R03538, EC 3.1.4.16). Catalysed by 2',3'-cyclic-nucleotide 2'-phosphodiesterase: SAOUHSC_01265.
  2',3'-Cyclic CMP => 3'-CMP. 2',3'-Cyclic CMP + H2O <=> 3'-CMP (R03929, EC 3.1.4.16). Catalysed by 2',3'-cyclic-nucleotide 2'-phosphodiesterase: SAOUHSC_01265.

[Modules complete in this genome]
  Pyrimidine ribonucleotide biosynthesis, UMP => UDP/UTP,CDP/CTP (M00052)
  Deoxyribonucleotide biosynthesis, ADP/GDP/CDP/UDP => dATP/dGTP/dCTP/dUTP (M00053)
  Pyrimidine deoxyribonucleotide biosynthesis, UDP => dTTP (M00938)
